Transport, lysosomal in Homo sapiens
Subsystem of Th17_SpecificModel_matlab (HelikarLab/COMO), a genome-scale metabolic model of Homo sapiens. It holds 98 reactions and 23 genes.

1. 5-glutamyl-10FTHF transport, lysosomal
   10-Formyltetrahydrofolate-[Glu](5) [cytoplasm] => 10-Formyltetrahydrofolate-[Glu](5) [lysosome]
   Note: carrier-mediated transport - but which and how is unknown IT

2. 6-glutamyl-10FTHF transport, lysosomal
   10-Formyltetrahydrofolate-[Glu](6) [cytoplasm] => 10-Formyltetrahydrofolate-[Glu](6) [lysosome]
   Note: carrier-mediated transport - but which and how is unknown IT

3. 7-glutamyl-10FTHF transport, lysosomal
   10-Formyltetrahydrofolate-[Glu](7) [cytoplasm] => 10-Formyltetrahydrofolate-[Glu](7) [lysosome]
   Note: carrier-mediated transport - but which and how is unknown IT

4. 10-Formyltetrahydrofolate lysosomal transport via diffusion
   10-Formyltetrahydrofolate [cytoplasm] <=> 10-Formyltetrahydrofolate [lysosome]

5. 5-glutamyl-DHF transport, lysosomal
   Pentaglutamyl Folate (Dhf) [cytoplasm] => Pentaglutamyl Folate (Dhf) [lysosome]
   Note: carrier-mediated transport - but which and how is unknown IT

6. 5-glutamyl-THF transport, lysosomal
   Pentaglutamyl Folate (Thf) [cytoplasm] => Pentaglutamyl Folate (Thf) [lysosome]
   Note: carrier-mediated transport - but which and how is unknown IT

7. 6-glutamyl-DHF transport, lysosomal
   Hexaglutamyl Folate (Dhf) [cytoplasm] => Hexaglutamyl Folate (Dhf) [lysosome]
   Note: carrier-mediated transport - but which and how is unknown IT

8. 6-glutamyl-THF transport, lysosomal
   Hexaglutamyl Folate (Thf) [cytoplasm] => Hexaglutamyl Folate (Thf) [lysosome]
   Note: carrier-mediated transport - but which and how is unknown IT

9. 7-glutamyl-DHF transport, lysosomal
   Heptaglutamyl Folate (Dhf) [cytoplasm] => Heptaglutamyl Folate (Dhf) [lysosome]
   Note: carrier-mediated transport - but which and how is unknown IT

10. 7-glutamyl-THF transport, lysosomal
   Heptaglutamyl Folate (Thf) [cytoplasm] => Heptaglutamyl Folate (Thf) [lysosome]
   Note: carrier-mediated transport - but which and how is unknown IT

11. Acgagbside hs intracellular transport
   Alpha-GalNac-Globoside [cytoplasm] <=> Alpha-GalNac-Globoside [lysosome]
   Note: unknown mechanism for transport - however must get to other intracellular compartments (e.g. lysosome for degradation) NJ

12. N-acetyl-galactosamine lysosomal efflux
   N-Acetyl-D-Galactosamine [lysosome] => N-Acetyl-D-Galactosamine [cytoplasm]

13. N-acetyl-glucosamine lysosomal efflux
   N-Acetyl-D-Glucosamine [lysosome] => N-Acetyl-D-Glucosamine [cytoplasm]

14. Acgbgbside hs intracellular transport
   Beta-GalNac-Globoside [cytoplasm] <=> Beta-GalNac-Globoside [lysosome]
   Note: unknown mechanism for transport - however must get to other intracellular compartments (e.g. lysosome for degradation) NJ

15. N-acetylneuraminate transport into lysososme
   N-Acetylneuraminate [cytoplasm] + H+ [cytoplasm] <=> N-Acetylneuraminate [lysosome] + H+ [lysosome]
   Genes: SLC17A5
   Evidence: PMID 2768261, 10581036, 2768266
   Note: H symport into lysososome. See PMID: 2768261 and PMID: 10581036 ( for human evidence). Sialic acid storage disorders (due to transporter mutations) require import and export e.g. PMID: 2768266 NJ

16. V-type ATPase, H+ transporting, lysosomal, EC 3.6.3.14
   ATP [cytoplasm] + H2O [cytoplasm] => ADP [cytoplasm] + H+ [lysosome] + Orthophosphate [cytoplasm]
   Genes: ((ATP6V0A4 and ATP6V0B and ATP6V0C and ATP6V0E1 and ATP6V0D2) or (ATP6V0A4 and ATP6V0B and ATP6V0C and ATP6V0E1 and ATP6V0D1) or (ATP6V0B and ATP6V0C and ATP6V0E1 and ATP6V0A1 and ATP6V0D2) or (ATP6V0B and ATP6V0C and ATP6V0E1 and ATP6V0A1 and ATP6V0D1) or (ATP6V0B and ATP6V0C and ATP6V0E1 and TCIRG1 and ATP6V0D1) or (ATP6V0B and ATP6V0C and ATP6V0E1 and ATP6V0D1 and ATP6V0A2) or (ATP6V0B and ATP6V0C and ATP6V0E1 and TCIRG1 and ATP6V0D2) or (ATP6V0B and ATP6V0C and ATP6V0E1 and ATP6V0D2 and ATP6V0A2)) and ((ATP6V1D and ATP6V1F and ATP6V1E1 and ATP6V1C2 and ATP6V1A and ATP6V1H and ATP6V1G1 and ATP6V1B2) or (ATP6V1D and ATP6V1F and ATP6V1G3 and ATP6V1C2 and ATP6V1B1 and ATP6V1E2 and ATP6V1H and ATP6V1A) or (ATP6V1D and ATP6V1H and ATP6V1F and ATP6V1G2 and ATP6V1E2 and ATP6V1A and ATP6V1B2 and ATP6V1C1) or (ATP6V1D and ATP6V1F and ATP6V1C2 and ATP6V1G2 and ATP6V1A and ATP6V1E2 and ATP6V1H and ATP6V1B2) or (ATP6V1D and ATP6V1F and ATP6V1G2 and ATP6V1H and ATP6V1E1 and ATP6V1C1 and ATP6V1A and ATP6V1B2) or (ATP6V1D and ATP6V1H and ATP6V1F and ATP6V1G3 and ATP6V1E1 and ATP6V1B1 and ATP6V1A and ATP6V1C1) or (ATP6V1D and ATP6V1F and ATP6V1C2 and ATP6V1E2 and ATP6V1G3 and ATP6V1H and ATP6V1A and ATP6V1B2) or (ATP6V1D and ATP6V1F and ATP6V1H and ATP6V1E1 and ATP6V1C2 and ATP6V1G2 and ATP6V1B1 and ATP6V1A) or (ATP6V1D and ATP6V1H and ATP6V1F and ATP6V1A and ATP6V1E2 and ATP6V1G1 and ATP6V1C1 and ATP6V1B2) or (ATP6V1D and ATP6V1H and ATP6V1F and ATP6V1G2 and ATP6V1C2 and ATP6V1B1 and ATP6V1E2 and ATP6V1A) or (ATP6V1D and ATP6V1F and ATP6V1G2 and ATP6V1B1 and ATP6V1E1 and ATP6V1C1 and ATP6V1A and ATP6V1H) or (ATP6V1D and ATP6V1F and ATP6V1E2 and ATP6V1G3 and ATP6V1H and ATP6V1A and ATP6V1B2 and ATP6V1C1) or (ATP6V1D and ATP6V1F and ATP6V1E1 and ATP6V1A and ATP6V1H and ATP6V1G3 and ATP6V1C1 and ATP6V1B2) or (ATP6V1D and ATP6V1H and ATP6V1F and ATP6V1G2 and ATP6V1B1 and ATP6V1E2 and ATP6V1C1 and ATP6V1A) or (ATP6V1D and ATP6V1H and ATP6V1F and ATP6V1B1 and ATP6V1A and ATP6V1E2 and ATP6V1G1 and ATP6V1C1) or (ATP6V1D and ATP6V1H and ATP6V1F and ATP6V1B1 and ATP6V1E2 and ATP6V1G3 and ATP6V1C1 and ATP6V1A) or (ATP6V1D and ATP6V1F and ATP6V1C2 and ATP6V1G2 and ATP6V1B1 and ATP6V1E2 and ATP6V1H and ATP6V1A) or (ATP6V1D and ATP6V1H and ATP6V1F and ATP6V1G3 and ATP6V1E1 and ATP6V1C2 and ATP6V1A and ATP6V1B2) or (ATP6V1D and ATP6V1H and ATP6V1F and ATP6V1C2 and ATP6V1A and ATP6V1E2 and ATP6V1G1 and ATP6V1B2) or (ATP6V1D and ATP6V1F and ATP6V1E1 and ATP6V1C1 and ATP6V1A and ATP6V1H and ATP6V1G1 and ATP6V1B2) or (ATP6V1D and ATP6V1H and ATP6V1F and ATP6V1E1 and ATP6V1C2 and ATP6V1G2 and ATP6V1A and ATP6V1B2) or (ATP6V1D and ATP6V1F and ATP6V1E1 and ATP6V1C2 and ATP6V1B1 and ATP6V1A and ATP6V1H and ATP6V1G3) or (ATP6V1D and ATP6V1H and ATP6V1F and ATP6V1C2 and ATP6V1B1 and ATP6V1A and ATP6V1E2 and ATP6V1G1) or (ATP6V1D and ATP6V1F and ATP6V1B1 and ATP6V1G1 and ATP6V1H and ATP6V1E1 and ATP6V1C1 and ATP6V1A) or (ATP6V1D and ATP6V1F and ATP6V1E1 and ATP6V1C2 and ATP6V1B1 and ATP6V1A and ATP6V1H and ATP6V1G1))

17. Choline phosphate intracellular transport
   Choline Phosphate [cytoplasm] <=> Choline Phosphate [lysosome]
   Note: unknown mechanism for transport - no strong evidence to indicate further lysosomal or golgi metabolism NJ

18. CoA transport in lysosome via diffusion
   CoA [cytoplasm] <=> CoA [lysosome]

19. Intracellular Transport of Cervonic Acid, C22:6 N-3
   Cervonic Acid, C22:6 N-3 [lysosome] <=> Cervonic Acid, C22:6 N-3 [cytoplasm]
   Note: No evidence found for such reaction, added for resolving deadend

20. Chondroitin sulfate A transport, extracellular to lysosome
   Chondroitin Sulfate A (GalNac4S-Glca) Proteoglycan [extracellular] => Chondroitin Sulfate A (GalNac4S-Glca) Proteoglycan [lysosome]

21. Chondroitin sulfate B transport, extracellular to lysosome
   Chondroitin Sulfate B / Dermatan Sulfate (Idoa2S-GalNac4S) Proteoglycan [extracellular] => Chondroitin Sulfate B / Dermatan Sulfate (Idoa2S-GalNac4S) Proteoglycan [lysosome]

22. Chondroitin sulfate C transport, extracellular to lysosome
   Chondroitin Sulfate C (GalNac6S-Glca) Proteoglycan [extracellular] => Chondroitin Sulfate C (GalNac6S-Glca) Proteoglycan [lysosome]

23. Chondroitin sulfate D transport, extracellular to lysosome
   Chondroitin Sulfate D (GlcNac6S-Glca2S) Proteoglycan [extracellular] => Chondroitin Sulfate D (GlcNac6S-Glca2S) Proteoglycan [lysosome]

24. Chondroitin sulfate E transport, extracellular to lysosome
   Chondroitin Sulfate E (GalNac4,6Dis-Glca) Proteoglycan [extracellular] => Chondroitin Sulfate E (GalNac4,6Dis-Glca) Proteoglycan [lysosome]

25. Dihydrofolate reversible lysosomal transport
   7,8-Dihydrofolate [cytoplasm] <=> 7,8-Dihydrofolate [lysosome]

26. Digalside hs intracellular transport
   Digalactosylceramide [cytoplasm] <=> Digalactosylceramide [lysosome]
   Note: unknown mechanism for transport - however must get to other intracellular compartments (e.g. lysosome for degradation) NJ

27. Dephospho-CoA transport from lysosome via diffusion
   Dephospho Coenzyme A [lysosome] <=> Dephospho Coenzyme A [cytoplasm]

28. Formaldehyde transport via diffusion (lysosomall)
   Formaldehyde [lysosome] <=> Formaldehyde [cytoplasm]

29. L-fucose efflux from lysosome
   L-Fucose [lysosome] => L-Fucose [cytoplasm]

30. Galgluside hs intracellular transport
   Galactosyl Glucosyl Ceramide [cytoplasm] <=> Galactosyl Glucosyl Ceramide [lysosome]
   Note: unknown mechanism for transport - however must get to other intracellular compartments (e.g. lysosome for degradation) NJ

31. Galactocerebroside intracellular transport
   D-Galactosyl-N-Acylsphingosine [cytoplasm] <=> D-Galactosyl-N-Acylsphingosine [lysosome]
   Note: unknown mechanism for transport - not known if it is energy dependent or not, recycling and IC transport is important to get it to other areas of the cell NJ

32. Galactose efflux from lysosome
   D-Galactose [lysosome] => D-Galactose [cytoplasm]

33. Globoside intracellular transport
   Globoside [cytoplasm] <=> Globoside [lysosome]
   Note: unknown mechanism for transport - not known if it is energy dependent or not, recycling and IC transport is important to get it to other areas of the cell (e.g. plasma membrane) NJ

34. Transport of Gd1B
   Gd1B [cytoplasm] <=> Gd1B [lysosome]

35. Transport of Gd3, Lysosomal
   Gd3 [lysosome] => Gd3 [cytoplasm]

36. Glucose efflux from lysosome
   D-Glucose [lysosome] => D-Glucose [cytoplasm]

37. Glucuronate transport into lysososme
   D-Glucuronate [cytoplasm] + H+ [cytoplasm] <=> D-Glucuronate [lysosome] + H+ [lysosome]
   Genes: SLC17A5
   Evidence: PMID 2768261, 10581036, 2768266
   Note: H symport into lysososome. See PMID: 2768261 and PMID: 10581036 ( for human evidence). Sialic acid storage disorders (due to transporter mutations) require import and export e.g. PMID: 2768266 NJ renamed from GLCURlt to GLCURtly - NCD

38. Glutamate transport, lysosomal
   L-Glutamate [lysosome] => L-Glutamate [cytoplasm]

39. Hydrogen peroxide lysosomal transport via diffusion
   Hydrogen Peroxide [cytoplasm] <=> Hydrogen Peroxide [lysosome]

40. H2O transport, lysosomal
   H2O [cytoplasm] <=> H2O [lysosome]

41. Hyaluronan transport, extracellular to lysosome
   Hyaluronan [extracellular] => Hyaluronan [lysosome]

42. HMR 0769
   D-Glucosyl-N-Acylsphingosine [cytoplasm] <=> D-Glucosyl-N-Acylsphingosine [lysosome]

43. HMR 0831
   Ganglioside Gm1 [cytoplasm] <=> Ganglioside Gm1 [lysosome]

44. HMR 0913
   Psychosine [cytoplasm] <=> Psychosine [lysosome]

45. HMR 2087
   4-Hydroxyestradiol [cytoplasm] <=> 4-Hydroxyestradiol [lysosome]

46. HMR 2090
   17Beta-Estradiol-3,4-Semiquinone [cytoplasm] <=> 17Beta-Estradiol-3,4-Semiquinone [lysosome]

47. HMR 3597
   Cholesterol Ester [lysosome] => Cholesterol Ester [endoplasmic_reticulum]

48. HMR 7199
   Protein-Linked Serine Residue (Glycosaminoglycan Attachment Site) [cytoplasm] <=> Protein-Linked Serine Residue (Glycosaminoglycan Attachment Site) [lysosome]

49. HMR 7198
   Protein-Linked Serine Residue (Glycosaminoglycan Attachment Site) [lysosome] <=> Protein-Linked Serine Residue (Glycosaminoglycan Attachment Site) [endoplasmic_reticulum]

50. HMR 7711
   AMP [cytoplasm] <=> AMP [lysosome]

51. HMR 7715
   Uridine-5'-Monophosphate [cytoplasm] <=> Uridine-5'-Monophosphate [lysosome]

52. HMR 7720
   Cytidine 5'-Monophosphate [cytoplasm] <=> Cytidine 5'-Monophosphate [lysosome]

53. HMR 7724
   Deoxythymidine-5'-Phosphate [cytoplasm] <=> Deoxythymidine-5'-Phosphate [lysosome]

54. HMR 7727
   Guanosine-5'-Monophosphate [cytoplasm] <=> Guanosine-5'-Monophosphate [lysosome]

55. HMR 8588
   Maltose [cytoplasm] <=> Maltose [lysosome]

56. HMR 8590
   Maltotriose [cytoplasm] <=> Maltotriose [lysosome]

57. Heparan sulfate transport, extracellular to lysosome
   Heparan Sulfate Proteoglycan [extracellular] => Heparan Sulfate Proteoglycan [lysosome]

58. Iduronate transport into lysososme
   H+ [cytoplasm] + L-Iduronate [cytoplasm] <=> H+ [lysosome] + L-Iduronate [lysosome]
   Genes: SLC17A5
   Evidence: PMID 2768261, 10581036, 2768266
   Note: H symport into lysososome. See PMID: 2768261 and PMID: 10581036 (for human evidence). Sialic acid storage disorders (due to transporter mutations) require import and export e.g. PMID: 2768266 NJ renamed from GLCURlt to GLCURtly - NCD added IdoA reaction - NCD

59. Keratan sulfate II (core 2) transport, extracellular to lysosome
   Keratan Sulfate Ii (Core 2-Linked) [extracellular] => Keratan Sulfate Ii (Core 2-Linked) [lysosome]

60. Keratan sulfate II (core 4) transport, extracellular to lysosome
   Keratan Sulfate Ii (Core 4-Linked) [extracellular] => Keratan Sulfate Ii (Core 4-Linked) [lysosome]

61. Keratan sulfate I transport, extracellular to lysosome
   Keratan Sulfate I [extracellular] => Keratan Sulfate I [lysosome]

62. Mannose efflux from lysosome
   D-Mannose [lysosome] => D-Mannose [cytoplasm]

63. Methanol transporter, lysosome
   Methanol [cytoplasm] <=> Methanol [lysosome]
   Note: diffusion NCD

64. N2m2nmasn transport, extracellular to lysosome
   N-Acetyl-Beta-D-Glucosaminyl-1,2-Alpha-D-Mannosyl-1,3-(N-Acetyl-Beta-D-Glucosaminyl-1,2-Alpha-D-Mannosyl-1,6)-(N-Acetyl-Beta-D-Glucosaminyl-1,4)-Beta-D-Mannosyl-1,4-N-Acetyl-Beta-D-Glucosaminyl-R [extracellular] => N-Acetyl-Beta-D-Glucosaminyl-1,2-Alpha-D-Mannosyl-1,3-(N-Acetyl-Beta-D-Glucosaminyl-1,2-Alpha-D-Mannosyl-1,6)-(N-Acetyl-Beta-D-Glucosaminyl-1,4)-Beta-D-Mannosyl-1,4-N-Acetyl-Beta-D-Glucosaminyl-R [lysosome]

65. NO2te
   H+ [extracellular] + Nitrite [extracellular] <=> H+ [cytoplasm] + Nitrite [cytoplasm]

66. Transport reaction
   Arachidonate [lysosome] <=> Arachidonate [cytoplasm]

67. Transport reaction
   Hexadecanoate (N-C16:0) [lysosome] <=> Hexadecanoate (N-C16:0) [cytoplasm]

68. Vesicular transport
   Linoleate [lysosome] => Linoleate [endoplasmic_reticulum]

69. Vesicular transport
   Linoleate [lysosome] <=> Linoleate [cytoplasm]

70. Vesicular transport
   Cholesterol [lysosome] => Cholesterol [cytoplasm]

71. Facilitated diffusion
   Orthophosphate [lysosome] => Orthophosphate [cytoplasm]

72. Vesicular transport
   Gamma-Linolenate [cytoplasm] => Gamma-Linolenate [lysosome]

73. Vesicular transport
   Gamma-Linolenate [lysosome] => Gamma-Linolenate [endoplasmic_reticulum]

74. Vesicular transport
   Octadecenoate (N-C18:1) [lysosome] => Octadecenoate (N-C18:1) [endoplasmic_reticulum]

75. Vesicular transport
   Octadecenoate (N-C18:1) [lysosome] <=> Octadecenoate (N-C18:1) [cytoplasm]

76. Vesicular transport
   Hexadecenoate (N-C16:1) [cytoplasm] => Hexadecenoate (N-C16:1) [lysosome]

77. Vesicular transport
   Alpha-Linolenate [cytoplasm] => Alpha-Linolenate [lysosome]

78. Vesicular transport
   Alpha-Linolenate [lysosome] => Alpha-Linolenate [endoplasmic_reticulum]

79. Vesicular transport
   Dihomo-Gamma-Linolenate [cytoplasm] => Dihomo-Gamma-Linolenate [lysosome]

80. Vesicular transport
   Dihomo-Gamma-Linolenate [lysosome] => Dihomo-Gamma-Linolenate [endoplasmic_reticulum]

81. Fatty acid intracellular transport
   R Total [cytoplasm] <=> R Total [lysosome]
   Note: unknown mechanism for transport - carnitine transporters not found, unknown mechanism intracellularly, however there must be a mechanism for FA transport NJ

82. S2l2fn2m2masn transport, extracellular to lysosome
   Pa6 [extracellular] => Pa6 [lysosome]

83. S2l2n2m2masn transport, extracellular to lysosome
   De-Fuc Form Of Pa6 [extracellular] => De-Fuc Form Of Pa6 [lysosome]

84. Sgalside hs intracellular transport
   Sulfatide Galactocerebroside [cytoplasm] <=> Sulfatide Galactocerebroside [lysosome]
   Note: unknown mechanism for transport - however must get to other intracellular compartments (e.g. lysosome for degradation) NJ

85. Sulfate transport (lysosome)
   Sulfate [lysosome] <=> Sulfate [cytoplasm]

86. Sphingosine intracellular transport
   Sphingosine [cytoplasm] <=> Sphingosine [lysosome]
   Note: unknown mechanism, however sphingosine manages to get in different compartments of cells. NOT presumed to be flip-flop. NJ

87. Sphingomyelin intracellular transport
   Sphingomyelin [cytoplasm] <=> Sphingomyelin [lysosome]
   Note: unknown mechanism for transport - however must get to other intracellular compartments (e.g. lysosome for degradation) NJ

88. HMR 5249
   Sphingomyelin [lysosome] => Sphingomyelin [endoplasmic_reticulum]

89. Trihexosyl Ceramide Transport, Lysosomal
   Trihexosyl Ceramide [cytoplasm] => Trihexosyl Ceramide [lysosome]

90. 5,6,7,8-Tetrahydrofolate transport, diffusion, lysosomal
   5,6,7,8-Tetrahydrofolate [cytoplasm] <=> 5,6,7,8-Tetrahydrofolate [lysosome]

91. Intracellular Transport of Timnodonic Acid
   Timnodonic Acid C20:5, N-3 [lysosome] <=> Timnodonic Acid C20:5, N-3 [cytoplasm]
   Note: No evidence found for such reaction, added for resolving deadend

92. Udpacgal intracellular transport
   Uridine-5'-Diphosphate-N-Acetyl-D-Galactosamine [cytoplasm] <=> Uridine-5'-Diphosphate-N-Acetyl-D-Galactosamine [lysosome]
   Note: unknown mechanism for transport - there are UDPACGAL-translocators for ER and Golgi, however no info on lysosomal - poor support for this NJ

93. Udp intracellular transport
   Uridine Diphosphate [cytoplasm] <=> Uridine Diphosphate [lysosome]
   Note: unknown mechanism for transport - not known if it is energy dependent or not, recycling and IC transport is important to get it to other areas of the cell (e.g. plasma membrane) - translocators have been found for ER and Golgi - none found for lysosome yet so non-mechanistic transporter added - in future this will need to be revised _when_ a translocator is found NJ

94. Intracellular Transport of 1-Linoleoyl-Cholesterol, Cholesterol-Ester (18:2, Delta 9, 12)
   1-Linoleoyl-Cholesterol, Cholesterol-Ester (18:2, Delta 9, 12) [cytoplasm] <=> 1-Linoleoyl-Cholesterol, Cholesterol-Ester (18:2, Delta 9, 12) [lysosome]
   Note: No evidence found for such reaction, added for resolving deadend

95. Intracellular Transport of 1-Gamma-Linolenoyl-Cholesterol, Cholesterol-Ester (18:3, Delta 6, 9, 12)
   1-Gamma-Linolenoyl-Cholesterol, Cholesterol-Ester (18:3, Delta 6, 9, 12) [cytoplasm] <=> 1-Gamma-Linolenoyl-Cholesterol, Cholesterol-Ester (18:3, Delta 6, 9, 12) [lysosome]
   Note: No evidence found for such reaction, added for resolving deadend

96. Intracellular Transport of 1-Timnodnoyl-Cholesterol, Cholesterol-Ester (20:5, Delta 5, 8, 11, 14, 17)
   1-Timnodnoyl-Cholesterol, Cholesterol-Ester (20:5, Delta 5,8,11,14,17) [cytoplasm] <=> 1-Timnodnoyl-Cholesterol, Cholesterol-Ester (20:5, Delta 5,8,11,14,17) [lysosome]
   Note: No evidence found for such reaction, added for resolving deadend

97. Intracellular Transport of Cholesteryl Docosahexanoate, Cholesterol-Ester (22:6, Delta 4, 7, 10, 13, 16, 19)
   Cholesteryl Docosahexanoate, Cholesterol-Ester (22:6, Delta 4,7,10,13,16,19) [cytoplasm] <=> Cholesteryl Docosahexanoate, Cholesterol-Ester (22:6, Delta 4,7,10,13,16,19) [lysosome]
   Note: No evidence found for such reaction, added for resolving deadend

98. Xylose efflux from lysosome
   Aldehydo-D-Xylose [lysosome] => Aldehydo-D-Xylose [cytoplasm]